One subsystem of EMBL GEMs Enterorhabdus mucosicola DSM 19490, a genome-scale metabolic model of Enterorhabdus mucosicola DSM 19490: 3 reactions and 2 genes.
The model file names no subsystems; reactions are grouped by the subsystem or pathway that their identifiers have in BiGG, VMH, KEGG or MetaCyc, so a group may be only a fragment of its pathway.

1. Galactose 1 phosphate uridylyltransferase, EC 2.7.7.64
   Alpha-D-Galactose 1-phosphate + H+ + UTP ⇌ Diphosphate + UDPgalactose  (cytosol)
   Genes: WP_084636340.1

2. Beta-glucuronidase (tryptophanyl)
   H2O + Tryptophanyl-beta-D-glucuronide → D-Glucuronate + H+ + L-Tryptophan  (cytosol)
   Genes: WP_035022126.1

3. Glucuronosyltransferase (tryptophanyl)
   L-Tryptophan + UDP-D-glucuronate ⇌ UDP + Tryptophanyl-beta-D-glucuronide  (cytosol)

Genes: WP_084636340.1, WP_035022126.1

Subsystem: Galactose metabolism